One subsystem of blankName (saracardoso/Metabolic_Models), a genome-scale metabolic model of Homo sapiens: 4 reactions and 3 genes.

- 5alpha-cholesta-7,24-dien-3beta-ol + H+ + NADPH -> lathosterol + NADP+ in the cytosol. MAR01533 (EC 1.3.1.72), encoded by DHCR24. PMID 7946524. KEGG R05703; MetaNetX MNXR109773, MNXR96690. Closed in the default model.
- H+ + lathosterol + NADH + O2 -> 2 H2O + NAD+ + provitamin D3 in the cytosol. MAR01557 (EC 1.14.21.6), encoded by SC5D. PMID 11731337, 7946524. KEGG R07215; MetaNetX MNXR101245, MNXR110903. Closed in the default model.
- H+ + NADPH + provitamin D3 -> cholesterol + NADP+ in the cytosol. MAR01565 (EC 1.3.1.21), encoded by DHCR7. PMID 15670717, 7946524, 9465114. KEGG R01456; MetaNetX MNXR107004, MNXR97384. Closed in the default model.
- H+ + lathosterol + NADPH + O2 -> 2 H2O + NADP+ + provitamin D3 in the cytosol. MAR01558 (EC 1.14.21.6), encoded by SC5D. PMID 11731337, 7946524. KEGG R07215; MetaNetX MNXR101245, MNXR110903.

Genes: DHCR24, SC5D, DHCR7

Subsystem: Cholesterol biosynthesis 2